Vitamin B12 metabolism in Escherichia coli DEC7A
Subsystem of AGORA2 Escherichia coli DEC7A, a genome-scale metabolic model of Escherichia coli DEC7A, version 2.01. It holds 21 reactions and 14 genes.

1. adenosylcobinamide amidohydrolase, EC 3.5.1.90
   adenosyl-cobyric acid + 1-Aminopropan-2-ol <-> Adenosyl cobinamide + H2O  (cytosol)
   Genes: WP_001307158.1
   MetaNetX MNXR81558

2. Adenosyl cobinamide kinase, EC 2.7.1.156
   Adenosyl cobinamide + ATP -> Adenosyl cobinamide phosphate + ADP + H+  (cytosol)
   Genes: ECDEC7A_RS12285 or (WP_000951786.1 or ECDEC7A_RS21785)
   MetaNetX MNXR81559

3. Adenosyl cobinamide phosphate guanyltransferase, EC 2.7.1.156
   Adenosyl cobinamide phosphate + GTP + H+ -> Adenosine-GDP-cobinamide + Diphosphate  (cytosol)
   Genes: 868165.3.2495_35.peg
   MetaNetX MNXR356

4. Adenosylcobalamin 5-phosphate synthase, EC 3.1.3.73
   Adenosine-GDP-cobinamide + N1-(alpha-D-ribosyl)-5,6-dimethylbenzimidazole -> Adenosylcobalamin + GMP + H+  (cytosol)
   Genes: 868165.3.2494_37.peg
   MetaNetX MNXR81563

5. cob(I)alamin adenosyltransferase, EC 2.5.1.17
   ATP + Cob(I)alamin + H+ <-> Adenosylcobalamin + triphosphate(5-)  (cytosol)
   MetaNetX MNXR81874

6. Cobinamide adenyltransferase, EC 2.5.1.17
   ATP + Cobinamide + H+ <-> Adenosyl cobinamide + triphosphate(5-)  (cytosol)
   Genes: ECDEC7A_RS15940
   MetaNetX MNXR81868

7. Adenosyl cobinamide kinase (GTP), EC 2.7.1.156
   Adenosyl cobinamide + GTP -> Adenosyl cobinamide phosphate + GDP + H+  (cytosol)
   Genes: ECDEC7A_RS12285 or (WP_000951786.1 or ECDEC7A_RS21785)
   MetaNetX MNXR85460

8. adenosylcobinamide-phosphate synthase, EC 6.3.1.10
   adenosyl-cobyric acid + 1-Aminopropan-2-ol + ATP -> Adenosyl cobinamide + ADP + H+ + phosphate  (cytosol)
   Genes: 868165.3.1498.peg
   MetaNetX MNXR81553

9. adenosylcobinamide-phosphate synthase, EC 6.3.1.10
   adenosyl-cobyric acid + D-1-Aminopropan-2-ol O-phosphate + ATP -> Adenosyl cobinamide phosphate + ADP + H+ + phosphate  (cytosol)
   Genes: 868165.3.1498.peg
   MetaNetX MNXR469

10. precorrin-4 C11-methyltransferase, EC 2.1.1.133
   S-Adenosyl-L-methionine + cobalt-precorrin 4 -> S-Adenosyl-L-homocysteine + cobalt-precorrin 5 + H+  (cytosol)
   MetaNetX MNXR68568

11. S adenosyl L methionine precorrin 1 C methyltransferase
   S-Adenosyl-L-methionine + Precorrin 1 <-> S-Adenosyl-L-homocysteine + dihydrosirohydrochlorin  (cytosol)
   Genes: ECDEC7A_RS05205
   MetaNetX MNXR6043

12. S adenosyl L methionine uroporphyrinogen III C methyltransferase
   S-Adenosyl-L-methionine + Uroporphyrinogen III <-> S-Adenosyl-L-homocysteine + H+ + Precorrin 1  (cytosol)
   Genes: ECDEC7A_RS05205
   MetaNetX MNXR5475

13. sirohydrochlorin dehydrogenase (NAD), EC 1.3.1.76, 2.1.1.107
   dihydrosirohydrochlorin + NAD+ -> H+ + NADH + sirohydrochlorin  (cytosol)
   Genes: 868165.3.4046_1.peg or 868165.3.4046_1.peg
   MetaNetX MNXR69898

14. sirohydrochlorin ferrochelatase, EC 2.1.1.107, 1.3.1.76, 4.99.1.4
   Fe2+ + sirohydrochlorin -> 3 H+ + Siroheme  (cytosol)
   Genes: ECDEC7A_RS05205
   MetaNetX MNXR69900

15. precorrin-5 C1-methyltransferase, EC 2.1.1.-
   S-Adenosyl-L-methionine + cobalt-precorrin 5 + H2O -> Acetaldehyde + S-Adenosyl-L-homocysteine + cobalt-precorrin 6 + H+  (cytosol)
   MetaNetX MNXR68569

16. Oxygen Independent coproporphyrinogen-III oxidase, EC 1.3.99.22
   2 S-Adenosyl-L-methionine + Coproporphyrinogen III -> 2 CO2 + 2 5-Deoxyadenosine + 2 L-methionine + Protoporphyrinogen IX  (cytosol)
   Genes: ECDEC7A_RS02415
   MetaNetX MNXR1273

17. protoporphyrinogen oxidase (anaerobic), EC 1.3.3.4
   3 Fumarate + Protoporphyrinogen IX -> Protoporphyrin + 3 Succinate  (cytosol)
   Genes: ECDEC7A_RS02515
   MetaNetX MNXR69778

18. cob(II)yrinic acid a,c-diamide reductase, EC 1.16.8.1
   2 Cob(II)yrinate a,c diamide + NADH -> 2 Cob(I)yrinate a,c diamide + H+ + NAD+  (cytosol)
   MetaNetX MNXR71302

19. cob(I)yrinic acid a,c-diamide adenosyltransferase, EC 2.5.1.17
   ATP + Cob(I)yrinate a,c diamide + H+ -> Adenosyl cobyrinate diamide + triphosphate(5-)  (cytosol)
   Genes: 868165.3.1697_29.peg
   MetaNetX MNXR82082

20. L threonine kinase, EC 2.7.1.177
   ATP + L-threonine -> ADP + H+ + L-Threonine O-3-phosphate  (cytosol)
   MetaNetX MNXR27465

21. alpha-ribazole 5-phosphate phosphatase, EC 3.1.3.-
   N1-(5-Phospho-alpha-D-ribosyl)-5,6-dimethylbenzimidazole + H2O -> phosphate + N1-(alpha-D-ribosyl)-5,6-dimethylbenzimidazole  (cytosol)
   Genes: ECDEC7A_RS19115
   MetaNetX MNXR4671